Geraniol degradation in Escherichia coli KTE112
Subsystem of AGORA2 Escherichia coli KTE112, a genome-scale metabolic model of Escherichia coli KTE112, version 2.01. It holds 4 reactions and 11 genes.

1. geranyl-diphosphate diphosphate-lyase [(3R)-linalool-forming] (GDPDPL)
   Geranyl diphosphate + Water <-> (3R)-Linalool + Diphosphate  (cytosol)
   Genes: WIC_RS19545 or WP_000424181.1

2. geranial:NAD+ oxidoreductase (GRNLOR)
   Water + Nicotinamide adenine dinucleotide + trans-Citral <-> Geranic acid + 2 proton + Nicotinamide adenine dinucleotide - reduced  (cytosol)
   Genes: WIC_RS06180 or WP_001625573.1 or WP_000799956.1

3. 3-hydroxy-5-methylhex-4-enoyl-CoA:NAD+ oxidoreductase (HMHOR)
   3-Hydroxy-5-methylhex-4-enoyl-CoA + Nicotinamide adenine dinucleotide <-> 5-Methyl-3-oxo-4-hexenoyl-CoA + proton + Nicotinamide adenine dinucleotide - reduced  (cytosol)
   Genes: WIC_RS11645 or WIC_RS03920

4. 3-hydroxy-3-(4-methylpent-3-en-1-yl)glutaryl-CoA acetate-lyase (HMPGCOAAL)
   3-Hydroxy-3-(4-methylpent-3-en-1-yl)glutaryl-CoA <-> 7-Methyl-3-oxo-6-octenoyl-CoA + Acetate  (cytosol)
   Genes: WP_001149834.1 or WIC_RS02445 or WP_000224714.1 or WIC_RS07100